One subsystem of 43771.9 (emmamglass/PATHGENN), a genome-scale metabolic model of Corynebacterium urealyticum: 17 reactions and 19 genes.
The model file names no subsystems; reactions are grouped by the subsystem or pathway that their identifiers have in BiGG, VMH, KEGG or MetaCyc, so a group may be only a fragment of its pathway.
Identifiers like cur:cu1165 are KEGG genes, often of other species, which seem to stand in for this genome's matching genes.

reaction | equation | compartment | EC | gene rule | PMID
1-(2-Carboxyphenylamino)-1-deoxy-D-ribulose-5-phosphate | 1-(2-carboxyphenylamino)-1-deoxyribulose 5-phosphate + H+ => Indoleglycerol phosphate + H2O + CO2 | cytosol | 4.1.1.48 | cur:cu1165 | -
(1S,2R)-1-C-(Indol-3-Yl)Glycerol 3-Phosphate D-Glyceraldehyde-3-Phosphate-Lyase | Indoleglycerol phosphate <=> indol + Glyceraldehyde3-phosphate | cytosol | 4.1.2.8, 4.2.1.20 | cur:cu1164 or cur:cu1163 | -
L-Serine hydro-lyase (adding indoleglycerol-phosphate) | L-Serine + indol => L-Tryptophan + H2O | cytosol | 4.2.1.122, 4.2.1.20 | cur:cu1164 or cur:cu1163 | -
L-Arogenate hydro-lyase (decarboxylating) | Pretyrosine + H+ => H2O + CO2 + L-Phenylalanine | cytosol | 4.2.1.51, 4.2.1.91 | cun:Cul210932_2191 or mmes:MMSR116_04655 or cur:cu0134 or rtg:NCTC13098_01601 | -
Dahpsyn-Rxn.N | D-Erythrose4-phosphate + H2O + Phosphoenolpyruvate => DAHP + Phosphate | cytosol | 2.5.1.54, 4.1.2.15 | cur:cu1224 | -
3-Dehydroquinate-Synthase-Rxn.D | DAHP => 5-Dehydroquinate + Phosphate | cytosol | 4.2.3.4 | cur:cu0960 | -
3-DEHYDROQUINATE-DEHYDRATASE-RXN | 5-Dehydroquinate <=> H2O + 3-Dehydroshikimate | cytosol | 4.2.1.10 | cur:cu0961 | -
Shikimate 5-Dehydrogenase | Shikimate + NADP <=> 3-Dehydroshikimate + NADPH + H+ | cytosol | 1.1.1.25, 1.1.1.282 | cur:cu0955 | -
ATP:shikimate 3-phosphotransferase | ATP + Shikimate <=> ADP + H+ + 3-phosphoshikimate | cytosol | 2.7.1.71 | cur:cu0959 | -
3-Phosphoshikimate 1-Carboxyvinyltransferase | 3-phosphoshikimate + Phosphoenolpyruvate => Phosphate + 5-O--1-Carboxyvinyl-3-phosphoshikimate | cytosol | 2.5.1.19 | cur:cu0490 | -
Chorismate Synthase | 5-O--1-Carboxyvinyl-3-phosphoshikimate => Chorismate + Phosphate | cytosol | 4.2.3.5 | cur:cu0958 | -
ANS | L-Glutamine + Chorismate => Pyruvate + L-Glutamate + H+ + Anthranilate | cytosol | 4.1.3.27 | cur:cu1167 | -
ANPRT | Anthranilate + PRPP => N-5-phosphoribosyl-anthranilate + PPi + H+ | cytosol | 2.4.2.18 | daa:AKL17_1428 or cur:cu1237 | -
Chorismate Pyruvate-Lyase (Amino-Accepting; Anthranilate-Forming) | NH3 + Chorismate => H2O + Pyruvate + H+ + Anthranilate | cytosol | 4.1.3.27 | cur:cu1167 | -
Chorismate Mutase | Chorismate => Prephenate | cytosol | 5.4.99.5 | cur:cu0528 | -
Prephenate Dehydratase | Prephenate + H+ => H2O + CO2 + Phenylpyruvate | cytosol | 4.2.1.51, 4.2.1.91 | cun:Cul210932_2191 or mmes:MMSR116_04655 or cur:cu0134 or rtg:NCTC13098_01601 | -
Prephenate Dehydrogenase | NAD + Prephenate => NADH + CO2 + p-hydroxyphenylpyruvate | cytosol | 1.3.1.12 | cur:cu1935 | -

Subsystem: Phenylalanine, tyrosine and tryptophan biosynthesis